Lysine biosynthesis in Helicobacter pylori XZ274
Subsystem of 1127122.3 (emmamglass/PATHGENN), a genome-scale metabolic model of Helicobacter pylori XZ274. It holds 10 reactions and 11 genes.
The model file names no subsystems; reactions are grouped by the subsystem or pathway that their identifiers have in BiGG, VMH, KEGG or MetaCyc, so a group may be only a fragment of its pathway.
Identifiers like hey:MWE_0882 are KEGG genes, often of other species, which seem to stand in for this genome's matching genes.

reaction | equation | compartment | EC | gene rule | PMID
Succinyl-Coa:2,3,4,5-Tetrahydropyridine-2,6-Dicarboxylate N-Succinyltransferase | tetrahydrodipicolinate + H2O + Succinyl-CoA <-> N-Succinyl-L-2-amino-6-oxopimelate + CoA | cytosol | 2.3.1.117 | hey:MWE_0882 | -
N-Succinyl-L-2,6-Diaminoheptanedioate:2-Oxoglutarate Amino-Transferase | 2-Oxoglutarate + N-Succinyl-L-2,6-diaminopimelate <-> L-Glutamate + N-Succinyl-L-2-amino-6-oxopimelate | cytosol | 2.6.1.17 | hcl:NCTC13205_00032 | -
(S)-2,3,4,5-tetrahydropyridine-2,6-dicarboxylate:NAD(P)+ oxidoreductase | NAD + tetrahydrodipicolinate <-> Dihydrodipicolinate + NADH + H+ | cytosol | 1.3.1.26 | hey:MWE_1015 | -
(S)-2,3,4,5-tetrahydropyridine-2,6-dicarboxylate:NAD(P)+ oxidoreductase | NADP + tetrahydrodipicolinate <-> NADPH + H+ + Dihydrodipicolinate | cytosol | 1.3.1.26 | hey:MWE_1015 | -
N6-(L-1,3-Dicarboxypropyl)-L-Lysine:Nad+ Oxidoreductase (L-Lysine-Forming) | Saccharopine + H2O + NAD <-> L-Lysine + NADH + 2-Oxoglutarate + H+ | cytosol | 1.5.1.7 | hey:MWE_1695 | -
N-Succinyl-LL-2,6-diaminoheptanedioate amidohydrolase | N-Succinyl-L-2,6-diaminopimelate + H2O <-> Succinate + LL-2,6-Diaminopimelate | cytosol | 3.5.1.18 | hey:MWE_0287 | -
DAPE | LL-2,6-Diaminopimelate <-> meso-2,6-Diaminopimelate | cytosol | 5.1.1.7 | hey:MWE_0953 | -
Udp-N-Acetylmuramoyl-L-Alanyl-D-Glutamate:(L)-Meso-2,6-Diaminoheptanedioate Gamma-Ligase (Adp-Forming) | ATP + meso-2,6-Diaminopimelate + UDP-N-acetylmuramoyl-L-alanyl-D-glutamate -> UDP-N-acetylmuramoyl-L-alanyl-D-gamma-glutamyl-meso-2-6-diaminopimelate + ADP + Phosphate + H+ | cytosol | 6.3.2.13 | hey:MWE_1683 | -
UDP-N-acetylmuramoyl-L-alanyl-D-glutamyl-meso-2,6-diaminopimeloyl-D-alanyl-D-alanine synthetase | Ala-Ala + UDP-N-acetylmuramoyl-L-alanyl-D-gamma-glutamyl-meso-2-6-diaminopimelate + ATP <-> Phosphate + UDP-N-acetylmuramoyl-L-alanyl-D-glutamyl-6-carboxy-L-lysyl-D-alanyl- D-alanine + ADP + H+ | cytosol | 6.3.2.10, 6.3.2.15 | hmo:HM1_1592 or hey:MWE_0754 or kim:G3T16_04170 | -
DAP-decarboxylase | H+ + meso-2,6-Diaminopimelate -> CO2 + L-Lysine | cytosol | 4.1.1.20 | hey:MWE_0368 | -